Reactions with no subsystem in Helicobacter pylori GAM270ASi
Subsystem of AGORA2 Helicobacter pylori GAM270ASi, a genome-scale metabolic model of Helicobacter pylori GAM270ASi, version 2.01. It holds 1 reaction.

1. bio1
   0.0030965 10-Formyltetrahydrofolate + 0.0030965 2-Demethylmenaquinone 8 + 0.0030965 5-Methyltetrahydrofolate + 0.0030965 acyl carrier protein + 0.025011 Peptidoglycan polymer (n subunits) + 0.0030965 Adenosylcobalamin + 0.42793 L-alanine + 0.0030965 S-Adenosyl-L-methionine + 0.2467 L-arginine + 0.20083 L-asparagine + 0.20083 L-aspartate + 40.1102 ATP + 0.0030965 calcium(2+) + 0.0030965 Chloride + 0.010648 cardiolipin (tetraoctadecanoyl, n-C18:0) + 0.010648 cardiolipin (14-methyl-hexadecanoyl, anteiso-C17) + 0.010648 cardiolipin (15-methyl-hexadecanoyl, iso-C17) + 0.0030965 CoA + 0.0030965 Co2+ + 0.025011 core oligosaccharide lipid A + 0.084104 CTP + 0.0030965 Cu2+ + 0.076147 L-cysteine + 0.019451 dATP + 0.012594 dCTP + 0.012594 dGTP + DNA replication + 0.02504 dTDP-L-rhamnose + 0.019451 dTTP + 0.0030965 FAD + 0.0030965 Fe2+ + 0.0030965 Fe3+ + 0.21909 L-glutamine + 0.21909 L-glutamate + 0.50987 Glycine + 0.0030965 Reduced glutathione + 0.13541 GTP + 35.5403 H2O + 0.079264 L-histidine + 0.2418 L-isoleucine + 0.0030965 potassium + 0.02504 KDO(2)-lipid IV(A) with laurate + 0.37539 L-leucine + 0.28544 L-lysine + 0.1278 L-methionine + 0.0030965 magnesium + 0.0030965 Mn2+ + 0.0030965 Menaquinone 8 + 0.0030965 NAD+ + 0.0030965 NADP+ + 0.010648 phosphatidylethanolamine (dioctadecanoyl, n-C18:0) + 0.010648 Phosphatidylethanolamine (14-methyl-hexadecanoyl, anteiso-C17) + 0.010648 Phosphatidylethanolamine (15-methyl-hexadecanoyl, iso-C17) + 0.010648 Phosphatidylglycerol (dioctadecanoyl, n-C18:0) + 0.010648 Phosphatidylglycerol (14-methyl-hexadecanoyl, anteiso-C17) + 0.010648 Phosphatidylglycerol (15-methyl-hexadecanoyl, iso-C17) + 0.15452 L-phenylalanine + 0.0030965 Protoheme + 0.18435 L-proline + Protein biosynthesis + 0.0030965 Putrescine + 0.0030965 Pyridoxal 5-phosphate + 0.0030965 Ubiquinone-8 + 0.0030965 Riboflavin + RNA transcription + 0.17946 L-serine + 0.0030965 Siroheme + 0.0030965 sulfate + 0.0030965 Spermidine + 0.0030965 5,6,7,8-Tetrahydrofolate + 0.0030965 Thiamine diphosphate + 0.21107 L-threonine + 0.047202 L-tryptophan + 0.12068 L-tyrosine + 0.025011 Undecaprenyl diphosphate + 0.090832 UTP + 0.35223 L-valine + 0.0030965 Zinc → 0.025011 Peptidoglycan polymer (n-1 subunits) + 40 ADP + 0.0030965 apoprotein + Produced biomass + 0.0030965 Cobinamide + 0.0030965 5,6-Dimethylbenzimidazole + 40 H+ + 39.9969 phosphate + 0.48461 Diphosphate  (cytoplasm)